One subsystem of metaCycRxns (SysBioChalmers/RAVEN), a genome-scale metabolic model of an organism or community that the file does not name: 18 reactions.

- Lathosterol + 2 FERROCYTOCHROME-B5 + O2 + 2 H+ -> Provitamin D3 + 2 Cytochromes-B-Oxidized + 2 H2O. 5alpha-cholest-7-en-3beta-ol, NADH:oxygen 5-oxidoreductase (EC 1.14.19.20), no gene assigned.
- Provitamin D3 + NADPH + H+ -> Cholesterol + NADP. Cholesterol:NADP+ delta7-oxidoreductase (EC 1.3.1.21), no gene assigned.
- Lathosterol <-> Zymostenol. 5alpha-Cholest-7-en-3beta-ol delta7-delta8-isomerase (EC 5.3.3.5), no gene assigned.
- Lanosterol + NADPH + H+ -> 24,25-Dihydrolanosterol + NADP. lanosterol delta24-reductase (EC 1.3.1.72), no gene assigned.
- 24,25-Dihydrolanosterol + O2 + Red-NADPH-Hemoprotein-Reductases -> 4,4-dimethyl-14alpha-hydroxymethyl-5alpha-cholesta-8-en-3beta-ol + Flavin + H2O. 24,25-dihydrolanosterol 14-hydroxylase, no gene assigned.
- 4,4-dimethyl-14alpha-hydroxymethyl-5alpha-cholesta-8-en-3beta-ol + O2 + Red-NADPH-Hemoprotein-Reductases -> 4,4-dimethyl-14alpha-formyl-5alpha-cholesta-8-en-3beta-ol + Flavin + 2 H2O. 4,4-dimethyl-14alpha-hydroxymethyl-5alpha-cholesta-8-en-3beta-ol 14-dehydrogenase, no gene assigned.
- 4,4-dimethyl-14alpha-formyl-5alpha-cholesta-8-en-3beta-ol + O2 + Red-NADPH-Hemoprotein-Reductases -> (3beta,5alpha)-4,4-dimethylcholesta-8,14-dien-3-ol + Formate + Flavin + H+ + H2O. 4,4-dimethyl-14alpha-formyl-5alpha-cholesta-8-en-3beta-ol deformylase, no gene assigned.
- (3beta,5alpha)-4,4-dimethylcholesta-8,14-dien-3-ol + NADPH + H+ -> 4,4-Dimethyl-5alpha-cholesta-8-en-3beta-ol + NADP. RXN66-14 (EC 1.3.1.70), no gene assigned.
- 4,4-Dimethyl-5alpha-cholesta-8-en-3beta-ol + 2 FERROCYTOCHROME-B5 + O2 + 2 H+ -> (3beta,4alpha,5alpha)-4-(hydroxymethyl)-4-methylcholest-8-en-3-ol + 2 Cytochromes-B-Oxidized + H2O. 4,4-dimethyl-5alpha-cholesta-8-en-3-beta-ol 4-hydroxylase, no gene assigned.
- (3beta,4alpha,5alpha)-4-(hydroxymethyl)-4-methylcholest-8-en-3-ol + 2 FERROCYTOCHROME-B5 + O2 + 2 H+ -> (3beta,4alpha,5alpha)-3-hydroxy-4-methylcholest-8-ene-4-carbaldehyde + 2 Cytochromes-B-Oxidized + 2 H2O. 4alpha-hydroxymethyl-4beta-methyl-5alpha-cholesta-8-en-3beta-ol 4-dehydrogenase, no gene assigned.
- (3beta,4alpha,5alpha)-3-hydroxy-4-methylcholest-8-ene-4-carbaldehyde + 2 FERROCYTOCHROME-B5 + O2 + H+ -> (3beta,4alpha,5alpha)-3-hydroxy-4-methylcholest-8-ene-4-carboxylate + 2 Cytochromes-B-Oxidized + H2O. 4alpha-formyl-4beta-methyl-5alpha-cholesta-8-en-3beta-ol 4-hydroxylase, no gene assigned.
- (3beta,4alpha,5alpha)-3-hydroxy-4-methylcholest-8-ene-4-carboxylate + NAD(P)+ -> CO2 + (4alpha,5alpha)-4-methylcholest-8-en-3-one + NADH-P-OR-NOP. RXN66-18 (EC 1.1.1.170), no gene assigned.
- (4alpha,5alpha)-4-methylcholest-8-en-3-one + NADPH + H+ -> (3beta,4alpha,5alpha)-4-methylcholest-8-en-3-ol + NADP. RXN66-19 (EC 1.1.1.270), no gene assigned.
- (3beta,4alpha,5alpha)-4-methylcholest-8-en-3-ol + 2 FERROCYTOCHROME-B5 + O2 + 2 H+ -> (3beta,4alpha,5alpha)-4-(hydroxymethyl)cholest-8-en-3-ol + 2 Cytochromes-B-Oxidized + H2O. 4alpha-methyl-cholesta-8-enol 4-hydroxylase, no gene assigned.
- (3beta,4alpha,5alpha)-4-(hydroxymethyl)cholest-8-en-3-ol + 2 FERROCYTOCHROME-B5 + O2 + 2 H+ -> (3beta,4alpha,5alpha)-3-hydroxycholest-8-ene-4-carbaldehyde + 2 Cytochromes-B-Oxidized + 2 H2O. 4alpha-hydroxymethyl-5alpha-cholesta-8-en-3beta-ol 4-dehydrogenase, no gene assigned.
- (3beta,4alpha,5alpha)-3-hydroxycholest-8-ene-4-carbaldehyde + 2 FERROCYTOCHROME-B5 + O2 + H+ -> (3beta,4alpha,5alpha)-3-hydroxycholest-8-ene-4-carboxylate + 2 Cytochromes-B-Oxidized + H2O. 4alpha-formyl-5alpha-cholesta-8-en-3beta-ol 4-hydroxylase, no gene assigned.
- (3beta,4alpha,5alpha)-3-hydroxycholest-8-ene-4-carboxylate + NAD(P)+ -> CO2 + (5alpha)-cholest-8-en-3-one + NADH-P-OR-NOP. RXN66-23 (EC 1.1.1.170), no gene assigned.
- (5alpha)-cholest-8-en-3-one + NADPH + H+ -> Zymostenol + NADP. zymostenol 3-dehydrogenase (EC 1.1.1.270), no gene assigned.

Subsystem: cholesterol biosynthesis II (via 24,25-dihydrolanosterol)